PWY-8086-GS in an organism or community that the file does not name
Subsystem of filtered-Reactions.tbl (DriesClose/Validation-PaRMMoSaHN), a genome-scale metabolic model of an organism or community that the file does not name. It holds 11 reactions and 8 genes.

- NAD + L-Lactate <-> Pyruvate + H+ + NADH in the cytosol. (S)-Lactate:NAD+ oxidoreductase (EC 1.1.1.27), encoded by KMAKEL_20560.
- H+ + D-methylmalonyl-CoA -> CO2 + Propionyl-CoA in the cytosol. (S)-methylmalonyl-CoA carboxy-lyase (propanoyl-CoA-forming) (EC 7.2.4.3, 4.1.1.41), encoded by KMAKEL_21530 and KMAKEL_21545.
- L-Malate <-> H2O + Fumarate in the cytosol. (S)-malate hydro-lyase (fumarate-forming) (EC 4.2.1.2), encoded by KMAKEL_05965.
- Fumarate + Menaquinol 8 -> Succinate + Menaquinone 8 in the cytosol. fumarate reductase (EC 1.3.5.4), encoded by KMAKEL_16890.
- Fumarate [cytosol] + mql7 [extracellular space] <-> Succinate [cytosol] + Menaquinone 7 [extracellular space]. succinate dehydrogenase (menaquinol 7:0 proton) (EC 1.3.5.4), encoded by KMAKEL_16890.
- Fumarate + 2-Demethylmenaquinol 8 -> Succinate + 2-Demethylmenaquinone 8 in the cytosol. fumarate reductase (EC 1.3.5.4), encoded by KMAKEL_16890.
- Fumarate + Menaquinol6 -> Succinate + Menaquinone6 in the cytosol. fumarate reductase (EC 1.3.5.4), encoded by KMAKEL_20515.
- Fumarate [cytosol] + methymenaquinol 7 [extracellular space] -> Succinate [cytosol] + methylmenaquinone 7 [extracellular space]. succinate dehydrogenase (methylmenaquinol 7: 0proton) (EC 1.3.5.4), encoded by KMAKEL_16890.
- NAD + 3-Mercaptolactate <-> H+ + NADH + Mercaptopyruvate in the cytosol. 3-Mercaptolactate:NAD+ oxidoreductase (EC 1.1.1.27), encoded by KMAKEL_20560.
- H+ + L-methylmalonyl-CoA -> CO2 + Propionyl-CoA in the cytosol. methylmalonyl-CoA carboxy-lyase (EC 7.2.4.3, 4.1.1.41), encoded by (KMAKEL_15480 or KMAKEL_19555 or KMAKEL_21545) and KMAKEL_21530.
- D-methylmalonyl-CoA [cytosol] + H+ [extracellular space] + Na+ [cytosol] -> CO2 [cytosol] + Propionyl-CoA [cytosol] + Na+ [extracellular space]. S-methylmalonyl-CoA decarboxylase (sodium-transporting) (EC 7.2.4.3, 4.1.1.41), encoded by KMAKEL_21530 and KMAKEL_21545.

Genes: KMAKEL_20560, KMAKEL_21530, KMAKEL_21545, KMAKEL_05965, KMAKEL_16890, KMAKEL_20515, KMAKEL_15480, KMAKEL_19555